AGORA2 Streptococcus pneumoniae GA17457: Cholesterol metabolism
Organism: Streptococcus pneumoniae GA17457
3 reactions and 2 genes.

1. Dimethylallyltranstransferase, EC 2.5.1.1
   Dimethylallyl diphosphate + Isopentenyl diphosphate -> Geranyl diphosphate + Diphosphate  (cytosol)
   Genes: unknown gene and SPAR46_RS09260 and unknown genes
   Rhea 22411; KEGG R01658; MetaNetX MNXR97512

2. Geranyltranstransferase, EC 2.5.1.10
   Geranyl diphosphate + Isopentenyl diphosphate -> Farnesyl diphosphate + Diphosphate  (cytosol)
   Genes: SPAR46_RS09260 and unknown genes
   Rhea 19364; KEGG R02003; MetaNetX MNXR99634

3. Farnesyltranstransferase (Trans, Trans, Cis-Geranylgeranyl Diphosphate-Generating), EC 2.5.1.-
   Farnesyl diphosphate + Isopentenyl diphosphate -> Diphosphate + trans,trans,cis-Geranylgeranyl diphosphate  (cytosol)
   Genes: SPAR46_RS05025
   MetaNetX MNXR99666

Genes: SPAR46_RS09260, SPAR46_RS05025